One subsystem of 1496.3077.PATRIC.KEGGprot.bhi (csbl/cdifficile_diet_interactions), a genome-scale metabolic model of an organism or community that the file does not name: 3 reactions and 4 genes.
The model file names no subsystems; reactions are grouped by the subsystem or pathway that their identifiers have in BiGG, VMH, KEGG or MetaCyc, so a group may be only a fragment of its pathway.
The model names genes by KEGG entries, such as bdo:EL88_08185. These are probably homologs, not this organism's own genes.

1. octanoyl-[acp]:protein N6-octanoyltransferase, EC 2.3.1.181
   Apoprotein + Octanoyl-ACP <-> Protein N6-(octanoyl)lysine + H+ + ACP  (cytosol)
   Genes: bdo:EL88_08185

2. ATP:lipoate adenylyltransferase, EC 2.7.7.63
   ATP + (R)-Lipoic acid -> PPi + Lipoyl-AMP  (cytosol)
   Genes: cdf:CD630_00460 or cdf:CD630_07330 or cdf:CD630_16540

3. rxn07585, EC 2.7.7.63
   Lipoyl-AMP + Apoprotein <-> Protein N6-(lipoyl)lysine + AMP + 2 H+  (cytosol)
   Genes: cdf:CD630_00460 or cdf:CD630_07330 or cdf:CD630_16540

Subsystem: Lipoic acid metabolism